Cardiolipin Biosynthesis CL(a-13:0/17:0/a-21:0/a-21:0) (SMP0224330)

Organism: Homo sapiens
Category: Metabolite Pathway / Metabolic

Summary
Cardiolipin (CL) is an important component of the inner mitochondrial membrane where it constitutes about 20% of the total lipid composition. It is essential for the optimal function of numerous enzymes that are involved in mitochondrial energy metabolism (Wikipedia). Cardiolipin biosynthesis occurs mainly in the mitochondria, but there also exists an alternative synthesis route for CDP-diacylglycerol that takes place in the endoplasmic reticulum. This second route may supplement this pathway. All membrane-localized enzymes are coloured dark green in the image. First, dihydroxyacetone phosphate (or glycerone phosphate) from glycolysis is used by the cytosolic enzyme glycerol-3-phosphate dehydrogenase [NAD(+)] to synthesize sn-glycerol 3-phosphate. Second, the mitochondrial outer membrane enzyme glycerol-3-phosphate acyltransferase esterifies an acyl-group to the sn-1 position of sn-glycerol 3-phosphate to form 1-acyl-sn-glycerol 3-phosphate (lysophosphatidic acid or LPA). Third, the enzyme 1-acyl-sn-glycerol-3-phosphate acyltransferase converts LPA into phosphatidic acid (PA or 1,2-diacyl-sn-glycerol 3-phosphate) by esterifying an acyl-group to the sn-2 position of the glycerol backbone. PA is then transferred to the inner mitochondrial membrane to continue cardiolipin synthesis. Fourth, magnesium-dependent phosphatidate cytidylyltransferase catalyzes the conversion of PA into CDP-diacylglycerol. Fifth, CDP-diacylglycerol--glycerol-3-phosphate 3-phosphatidyltransferase synthesizes phosphatidylglycerophosphate (PGP). Sixth, phosphatidylglycerophosphatase and protein-tyrosine phosphatase dephosphorylates PGP to form phosphatidylglycerol (PG). Last, cardiolipin synthase catalyzes the synthesis of cardiolipin by transferring a phosphatidyl group from a second CDP-diacylglycerol to PG. It requires a divalent metal cation cofactor.

Reactions among these elements
1. Dihydroxyacetone phosphate + NADH => Glycerol 3-phosphate + NAD; catalysed by Glycerol-3-phosphate dehydrogenase [NAD(+)], cytoplasmic (GPD1)
2. Anteisotridecanoyl-CoA + Glycerol 3-phosphate => Coenzyme A + LysoPA(a-13:0/0:0); catalysed by Glycerol-3-phosphate acyltransferase (GPAM)

Proteins
Glycerol-3-phosphate dehydrogenase [NAD(+)], cytoplasmic (GPD1, P21695); 1-Acyl-sn-glycerol-3-phosphate acyltransferase epsilon (AGPAT5, Q9NUQ2); Phosphatidate cytidylyltransferase 2 (CDS2, O95674); CDP-diacylglycerol--glycerol-3-phosphate 3-phosphatidyltransferase, mitochondrial (PGS1, Q32NB8); Phosphatidylglycerophosphatase and protein-tyrosine phosphatase 1 (PTPMT1, Q8WUK0); Cardiolipin synthase (CRLS1, Q9UJA2); Glycerol-3-phosphate acyltransferase

Genes in the diagram
GPAM

Metabolites
Anteisotridecanoyl-CoA; CDP-DG(a-21:0/a-21:0); Coenzyme A; Cytidine monophosphate; Cytidine triphosphate; Dihydroxyacetone phosphate; Glycerol 3-phosphate; Heptadecanoyl-CoA; Hydrogen Ion; LysoPA(a-13:0/0:0); NAD; NADH; PG(16:0/16:0); Phosphate; Pyrophosphate; Water

References
PMID 16678169, PMID 21173190, PMID 22409430, PMID 18238778, PMID 24549054, PMID 7772607, PMID 14702039, PMID 17974005